2-Oxocarboxylic acid metabolism - Burkholderia gladioli BSR3
KEGG pathway bgd01210
Organism: Burkholderia gladioli BSR3 (Prokaryotes > Bacteria > Betaproteobacteria > Burkholderia)
Genes are placed on KEGG's reference pathway by orthology. The organism may not use every step.
Only part of this genome's gene assignments is listed here.
Class: Pathway map

[Citrate cycle, first carbon oxidation, oxaloacetate => 2-oxoglutarate (module M00010, complete in this genome)]
1) Oxaloacetate + Acetyl-CoA => Citrate. Citrate + CoA <=> Acetyl-CoA + H2O + Oxaloacetate (R00351, EC 2.3.3.1, 2.3.3.5). Catalysed by citrate synthase: bgla_1g14960, bgla_1g32410, bgla_2g18260; 2-methylcitrate synthase: bgla_2g28770.
2) Citrate => Isocitrate. Citrate <=> cis-Aconitate + H2O (R01325, EC 4.2.1.3). Catalysed by aconitate hydratase: bgla_2g18370, bgla_2g24090; aconitate hydratase 2 / 2-methylisocitrate dehydratase: bgla_1g19470. Then: Isocitrate <=> cis-Aconitate + H2O (R01900, EC 4.2.1.3). Catalysed by aconitate hydratase: bgla_2g18370, bgla_2g24090; aconitate hydratase 2 / 2-methylisocitrate dehydratase: bgla_1g19470. Alternatively: Citrate <=> Isocitrate (R01324, EC 4.2.1.3). Catalysed by aconitate hydratase: bgla_2g18370, bgla_2g24090; aconitate hydratase 2 / 2-methylisocitrate dehydratase: bgla_1g19470.
3) Isocitrate => 2-Oxoglutarate. Isocitrate + NADP+ <=> Oxalosuccinate + NADPH + H+ (R01899, EC 1.1.1.42). Catalysed by isocitrate dehydrogenase: bgla_1g32290, bgla_1g32300. Then: Oxalosuccinate <=> 2-Oxoglutarate + CO2 (R00268, EC 1.1.1.42). Catalysed by isocitrate dehydrogenase: bgla_1g32290, bgla_1g32300. Alternatively: Isocitrate + NADP+ <=> 2-Oxoglutarate + CO2 + NADPH + H+ (R00267, EC 1.1.1.42). Catalysed by isocitrate dehydrogenase: bgla_1g32290, bgla_1g32300.

[Leucine biosynthesis, 2-oxoisovalerate => 2-oxoisocaproate (module M00432, complete in this genome)]
1) 3-Methyl-2-oxobutanoic acid + Acetyl-CoA => alpha-Isopropylmalate. Reaction R01213.
2) alpha-Isopropylmalate => (2R,3S)-3-Isopropylmalate. alpha-Isopropylmalate <=> 2-Isopropylmaleate + H2O (R03968, EC 4.2.1.33). Catalysed by 3-isopropylmalate/(R)-2-methylmalate dehydratase large subunit: bgla_2g17100, bgla_2g18210; 3-isopropylmalate/(R)-2-methylmalate dehydratase small subunit: bgla_2g17090. Then: (2R,3S)-3-Isopropylmalate <=> 2-Isopropylmaleate + H2O (R04001, EC 4.2.1.33). Catalysed by 3-isopropylmalate/(R)-2-methylmalate dehydratase large subunit: bgla_2g17100, bgla_2g18210; 3-isopropylmalate/(R)-2-methylmalate dehydratase small subunit: bgla_2g17090.
3) (2R,3S)-3-Isopropylmalate => 4-Methyl-2-oxopentanoate. Reaction R04426 then R01652.

[Ectoine biosynthesis, aspartate => ectoine (module M00033, partly present)]
1) L-Aspartate => 4-Phospho-L-aspartate. ATP + L-Aspartate <=> ADP + 4-Phospho-L-aspartate (R00480, EC 2.7.2.4). Catalysed by aspartate kinase: bgla_1g26470.
2) 4-Phospho-L-aspartate => L-Aspartate 4-semialdehyde. L-Aspartate 4-semialdehyde + Orthophosphate + NADP+ <=> 4-Phospho-L-aspartate + NADPH + H+ (R02291, EC 1.2.1.11). Catalysed by aspartate-semialdehyde dehydrogenase: bgla_2g18170.
3) L-Aspartate 4-semialdehyde => L-2,4-Diaminobutanoate. L-Glutamate + L-Aspartate 4-semialdehyde <=> 2-Oxoglutarate + L-2,4-Diaminobutanoate (R06977, EC 2.6.1.76). Catalysed by diaminobutyrate-2-oxoglutarate transaminase: bgla_1g14730.
4) L-2,4-Diaminobutanoate => N(gamma)-Acetyldiaminobutyrate. Reaction R06978.
5) N(gamma)-Acetyldiaminobutyrate => Ectoine. Reaction R06979.

[Further reactions]
- (R)-2,3-Dihydroxy-3-methylbutanoate => 3-Methyl-2-oxobutanoic acid. (R)-2,3-Dihydroxy-3-methylbutanoate <=> 3-Methyl-2-oxobutanoic acid + H2O (R04441, EC 4.2.1.9). Catalysed by dihydroxy-acid dehydratase: bgla_1g31560.
- 3-Methyl-2-oxobutanoic acid <=> L-Valine. L-Valine + 2-Oxoglutarate <=> 3-Methyl-2-oxobutanoic acid + L-Glutamate (R01214, EC 2.6.1.42). Catalysed by branched-chain amino acid aminotransferase: bgla_2g03140, bgla_2g04840.
- (R)-2,3-Dihydroxy-3-methylpentanoate => (S)-3-Methyl-2-oxopentanoic acid. (R)-2,3-Dihydroxy-3-methylpentanoate <=> (S)-3-Methyl-2-oxopentanoic acid + H2O (R05070, EC 4.2.1.9). Catalysed by dihydroxy-acid dehydratase: bgla_1g31560.
- (S)-3-Methyl-2-oxopentanoic acid <=> L-Isoleucine. L-Isoleucine + 2-Oxoglutarate <=> (S)-3-Methyl-2-oxopentanoic acid + L-Glutamate (R02199, EC 2.6.1.42). Catalysed by branched-chain amino acid aminotransferase: bgla_2g03140, bgla_2g04840.
- N-Acetyl-L-glutamate 5-semialdehyde => N-Acetylornithine. N-Acetylornithine + 2-Oxoglutarate <=> N-Acetyl-L-glutamate 5-semialdehyde + L-Glutamate (R02283, EC 2.6.1.11). Catalysed by acetylornithine/N-succinyldiaminopimelate aminotransferase: bgla_1g31960.
- N-Acetylornithine => L-Ornithine. N-Acetylornithine + H2O <=> Acetate + L-Ornithine (R00669, EC 3.5.1.16). Catalysed by acetylornithine deacetylase: bgla_1g24160, bgla_2g25420.
- (R)-2-Methylmalate => 2-Methylmaleate. (R)-2-Methylmalate <=> 2-Methylmaleate + H2O (R03896, EC 4.2.1.35). Catalysed by 3-isopropylmalate/(R)-2-methylmalate dehydratase large subunit: bgla_2g17100, bgla_2g18210; 3-isopropylmalate/(R)-2-methylmalate dehydratase small subunit: bgla_2g17090.
- 2-Methylmaleate => D-erythro-3-Methylmalate. 2-Methylmaleate + H2O <=> D-erythro-3-Methylmalate (R03898, EC 4.2.1.35). Catalysed by 3-isopropylmalate/(R)-2-methylmalate dehydratase large subunit: bgla_2g17100, bgla_2g18210; 3-isopropylmalate/(R)-2-methylmalate dehydratase small subunit: bgla_2g17090.
- 2-Oxoglutarate <=> L-Glutamate. L-Alanine + 2-Oxoglutarate <=> Pyruvate + L-Glutamate (R00258, EC 2.6.1.2). Catalysed by alanine-synthesizing transaminase: bgla_1g23240.
- 2-Oxoglutarate => Succinyl-CoA. 2-Oxoglutarate + CoA + NAD+ <=> Succinyl-CoA + CO2 + NADH + H+ (R08549, EC 1.2.1.105). Catalysed by 2-oxoglutarate dehydrogenase E1 component: bgla_1g18060, bgla_2g07980; dihydrolipoyl dehydrogenase: bgla_1g18080, bgla_1g28040, bgla_2g03070; 2-oxoglutarate dehydrogenase E2 component (dihydrolipoamide succinyltransferase): bgla_1g18070.
- 2-Oxoadipate => Glutaryl-CoA. 2-Oxoadipate + CoA + NAD+ <=> Glutaryl-CoA + CO2 + NADH + H+ (R01933, EC 1.2.1.-). Catalysed by dihydrolipoyl dehydrogenase: bgla_1g18080, bgla_1g28040, bgla_2g03070; 2-oxoglutarate dehydrogenase E2 component (dihydrolipoamide succinyltransferase): bgla_1g18070.
- Pyruvate => Acetyl-CoA. Pyruvate + CoA + NAD+ <=> Acetyl-CoA + CO2 + NADH + H+ (R00209, EC 1.2.1.104). Catalysed by pyruvate dehydrogenase E1 component: bgla_1g28060, bgla_2g09250; dihydrolipoyl dehydrogenase: bgla_1g18080, bgla_1g28040, bgla_2g03070; pyruvate dehydrogenase E2 component (dihydrolipoyllysine-residue acetyltransferase): bgla_1g28050.
- 3-Methyl-2-oxobutanoic acid => 2-Methylpropanoyl-CoA. 3-Methyl-2-oxobutanoic acid + CoA + NAD+ <=> 2-Methylpropanoyl-CoA + CO2 + NADH + H+ (R01210, EC 1.2.1.25). Catalysed by 2-oxoisovalerate dehydrogenase E1 component subunit alpha: bgla_2g03040; 2-oxoisovalerate dehydrogenase E1 component subunit beta: bgla_2g03050; dihydrolipoyl dehydrogenase: bgla_1g18080, bgla_1g28040, bgla_2g03070; 2-oxoisovalerate dehydrogenase E2 component (dihydrolipoyl transacylase): bgla_2g03060.
- 2-Oxobutanoate <=> (S)-2-Aminobutanoate. (S)-2-Aminobutanoate + 2-Oxoglutarate <=> 2-Oxobutanoate + L-Glutamate (R10991, EC 2.6.1.42). Catalysed by branched-chain amino acid aminotransferase: bgla_2g03140, bgla_2g04840.
- (S)-3-Methyl-2-oxopentanoic acid => (S)-2-Methylbutanoyl-CoA. (S)-3-Methyl-2-oxopentanoic acid + CoA + NAD+ <=> (S)-2-Methylbutanoyl-CoA + CO2 + NADH + H+ (R03171, EC 1.2.1.25). Catalysed by 2-oxoisovalerate dehydrogenase E1 component subunit alpha: bgla_2g03040; 2-oxoisovalerate dehydrogenase E1 component subunit beta: bgla_2g03050; dihydrolipoyl dehydrogenase: bgla_1g18080, bgla_1g28040, bgla_2g03070; 2-oxoisovalerate dehydrogenase E2 component (dihydrolipoyl transacylase): bgla_2g03060.
- alpha-Isopropylmalate => (2R,3S)-3-Isopropylmalate. (2R,3S)-3-Isopropylmalate <=> alpha-Isopropylmalate (R10170, EC 4.2.1.33). Catalysed by 3-isopropylmalate/(R)-2-methylmalate dehydratase large subunit: bgla_2g17100, bgla_2g18210; 3-isopropylmalate/(R)-2-methylmalate dehydratase small subunit: bgla_2g17090.
- 4-Methyl-2-oxopentanoate <=> L-Leucine. L-Leucine + 2-Oxoglutarate <=> 4-Methyl-2-oxopentanoate + L-Glutamate (R01090, EC 2.6.1.42). Catalysed by branched-chain amino acid aminotransferase: bgla_2g03140, bgla_2g04840.
- 4-Methyl-2-oxopentanoate => 3-Methylbutanoyl-CoA. 4-Methyl-2-oxopentanoate + CoA + NAD+ <=> 3-Methylbutanoyl-CoA + CO2 + NADH + H+ (R01651, EC 1.2.1.25). Catalysed by 2-oxoisovalerate dehydrogenase E1 component subunit alpha: bgla_2g03040; 2-oxoisovalerate dehydrogenase E1 component subunit beta: bgla_2g03050; dihydrolipoyl dehydrogenase: bgla_1g18080, bgla_1g28040, bgla_2g03070; 2-oxoisovalerate dehydrogenase E2 component (dihydrolipoyl transacylase): bgla_2g03060.
- 2-(2'-Methylthio)ethylmalic acid <=> 3-(2'-Methylthio)ethylmalic acid (R08620, EC 4.2.1.170). Catalysed by 3-isopropylmalate/(R)-2-methylmalate dehydratase large subunit: bgla_2g17100, bgla_2g18210.
- Links 2-Oxo-5-methylthiopentanoic acid and Homomethionine. 2-Oxo-5-methylthiopentanoic acid + L-Amino acid <=> Homomethionine + 2-Oxo acid (R08622, EC 2.6.1.-). Catalysed by branched-chain amino acid aminotransferase: bgla_2g03140, bgla_2g04840.
- 2-(3'-Methylthio)propylmalic acid <=> 3-(3'-Methylthio)propylmalic acid (R08624, EC 4.2.1.170). Catalysed by 3-isopropylmalate/(R)-2-methylmalate dehydratase large subunit: bgla_2g17100, bgla_2g18210.
- Links 2-Oxo-6-methylthiohexanoic acid and Dihomomethionine. 2-Oxo-6-methylthiohexanoic acid + L-Amino acid <=> Dihomomethionine + 2-Oxo acid (R08626, EC 2.6.1.-). Catalysed by branched-chain amino acid aminotransferase: bgla_2g03140, bgla_2g04840.
- 2-(4'-Methylthio)butylmalic acid <=> 3-(4'-Methylthio)butylmalic acid (R08628, EC 4.2.1.170). Catalysed by 3-isopropylmalate/(R)-2-methylmalate dehydratase large subunit: bgla_2g17100, bgla_2g18210.
- 2-(5'-Methylthio)pentylmalic acid <=> 3-(5'-Methylthio)pentylmalic acid (R08634, EC 4.2.1.170). Catalysed by 3-isopropylmalate/(R)-2-methylmalate dehydratase large subunit: bgla_2g17100, bgla_2g18210.
- 2-(6'-Methylthio)hexylmalic acid <=> 3-(6'-Methylthio)hexylmalic acid (R08641, EC 4.2.1.170). Catalysed by 3-isopropylmalate/(R)-2-methylmalate dehydratase large subunit: bgla_2g17100, bgla_2g18210.
- 2-(7'-Methylthio)heptylmalic acid <=> 3-(7'-Methylthio)heptylmalic acid (R08645, EC 4.2.1.170). Catalysed by 3-isopropylmalate/(R)-2-methylmalate dehydratase large subunit: bgla_2g17100, bgla_2g18210.

[Modules complete in this genome]
- Valine/isoleucine biosynthesis, pyruvate => valine / 2-oxobutanoate => isoleucine (M00019)
- Ornithine biosynthesis, glutamate => ornithine (M00028)
- Citrate cycle, first carbon oxidation, oxaloacetate => 2-oxoglutarate (M00010)
- Citrate cycle, second carbon oxidation, 2-oxoglutarate => oxaloacetate (M00011)
- Leucine biosynthesis, 2-oxoisovalerate => 2-oxoisocaproate (M00432)
- Pyruvate oxidation, pyruvate => acetyl-CoA (M00307)
